Exchange and demand reactions in an organism or community that the file does not name
Subsystem of 2014_05_30_model (marichards/methanococcus), a genome-scale metabolic model of an organism or community that the file does not name. It holds 33 reactions.

Boundary reactions, extracellular space, both ways: Mg; Phosphate; H; K; Na; Fe2; Cl-; Sulfate; Co2; Thiamin; H2O; CO2; Nicotinamide_ribonucleotide; Folate; Ca2; octadecenoate; NH3; Acetate.
Boundary reactions, extracellular space, leaves the system: L-Proline; Taurine; HYXN; Formate; Zn2; Cu2; Mn2; Menaquinone_7; Octadecanoate (n-C18:0); Myristic_acid.
Boundary reactions, extracellular space, closed by default: L-Glutamine; O2.
Boundary reactions, cytosol, leaves the system: Biomass; EX_Methane.
Boundary reactions, cytosol, enters the system: H2.